One subsystem of unknown_taxon_SEED_model (freiburgermsu/CommScores), a genome-scale metabolic model of an organism or community that the file does not name: 9 reactions and 13 genes.
The model file names no subsystems; reactions are grouped by the subsystem or pathway that their identifiers have in BiGG, VMH, KEGG or MetaCyc, so a group may be only a fragment of its pathway.

- ATP + Toxopyrimidine => ADP + H+ + 4-Amino-5-phosphomethyl-2-methylpyrimidine in the cytosol. ATP:4-amino-5-hydroxymethyl-2-methylpyrimidine 5-phosphotransferase (EC 2.7.1.49), encoded by EL_S16_assembly.RAST.CDS.3046 or EL_S16_assembly.RAST.CDS.3046_mRNA.
- ATP + H+ + 4-Amino-5-phosphomethyl-2-methylpyrimidine => ADP + 4-Amino-2-methyl-5-diphosphomethylpyrimidine in the cytosol. ATP:4-amino-2-methyl-5-phosphomethylpyrimidine phosphotransferase (EC 2.7.4.7), encoded by EL_S16_assembly.RAST.CDS.3046 or EL_S16_assembly.RAST.CDS.3046_mRNA.
- 4-Methyl-5--2-phosphoethyl-thiazole + 4-Amino-2-methyl-5-diphosphomethylpyrimidine => PPi + Thiamine phosphate in the cytosol. 2 methyl 4 amino 5 hydroxymethylpyrimidine diphosphate 4 methyl 5 2 phosphoethyl thiazole 2 methyl 4 aminopyridine 5 methenyltransferase (EC 2.5.1.3), encoded by EL_S16_assembly.RAST.CDS.4326 or EL_S16_assembly.RAST.CDS.4326_mRNA.
- ATP + H+ + Thiamine phosphate => ADP + TPP in the cytosol. ATP:thiamin-phosphate phosphotransferase (EC 2.7.4.16), encoded by EL_S16_assembly.RAST.CDS.2780 or EL_S16_assembly.RAST.CDS.2780_mRNA.
- 2 H+ + 4-Amino-2-methyl-5-diphosphomethylpyrimidine + 2-(2-Carboxy-4-methylthiazol-5-yl)ethyl phosphate => CO2 + PPi + Thiamine phosphate in the cytosol. thiamine phosphate diphosphorylase (EC 2.5.1.3), encoded by EL_S16_assembly.RAST.CDS.4326 or EL_S16_assembly.RAST.CDS.4326_mRNA.
- Pyruvate + H+ + Glyceraldehyde3-phosphate => CO2 + 1-deoxy-D-xylulose5-phosphate in the cytosol. 1-Deoxy-D-xylulose-5-phosphate pyruvate-lyase (carboxylating) (EC 2.2.1.7), encoded by EL_S16_assembly.RAST.CDS.2777 or EL_S16_assembly.RAST.CDS.2777_mRNA.
- ATP + 4-Methyl-5--2-hydroxyethyl-thiazole => ADP + H+ + 4-Methyl-5--2-phosphoethyl-thiazole in the cytosol. ATP:4-methyl-5-(2-hydroxyethyl)-thiazole 2-phosphotransferase (EC 2.7.1.50), encoded by EL_S16_assembly.RAST.CDS.3045 or EL_S16_assembly.RAST.CDS.3045_mRNA.
- ATP + Thiamin => ADP + H+ + Thiamine phosphate in the cytosol. ATP:thiamine phosphotransferase (EC 2.7.1.89), encoded by EL_S16_assembly.RAST.CDS.715.
- S-Adenosyl-L-methionine + AIR => Formate + L-Methionine + H+ + CO + 4-Amino-5-phosphomethyl-2-methylpyrimidine + 5'-Deoxyadenosine in the cytosol. thiC gene name (EC 4.1.99.17), encoded by EL_S16_assembly.RAST.CDS.4325 or EL_S16_assembly.RAST.CDS.4325_mRNA.

Subsystem: Thiamine metabolism